Riboflavin metabolism in an organism or community that the file does not name
Subsystem of 428_or_mb1_mdr_rdr_dp_mb2_lib_bz_fix (JorgeAEP/JorgeEspejel_MasterThesis), a genome-scale metabolic model of an organism or community that the file does not name. It holds 3 reactions and 2 genes.
The model file names no subsystems; reactions are grouped by the subsystem or pathway that their identifiers have in BiGG, VMH, KEGG or MetaCyc, so a group may be only a fragment of its pathway.

1. Acid phosphatase (FMN) (ACP1_FMN), EC 3.1.3.102, 3.1.3.2
   FMN + H2O => Phosphate + Riboflavin  (cytosol)
   Genes: IHNGAE_02180

2. GTP cyclohydrolase II (GTPCII)
   GTP + 3 H2O => 2 5 Diamino 6 hydroxy 4 5 phosphoribosylamino pyrimidine + Formate + 2 H+ + Diphosphate  (cytosol)
   Genes: IHNGAE_02048

3. Diaminohydroxyphosphoribosylaminopyrimidine deaminase (DHPPDA)
   2 5 Diamino 6 hydroxy 4 5 phosphoribosylamino pyrimidine + H2O + H+ => 5-Amino-6-(5'-phosphoribosylamino)uracil + Ammonium  (cytosol)

Genes: IHNGAE_02180, IHNGAE_02048